AGORA2 Carnobacterium maltaricum DSM 20342: Alanine and aspartate metabolism
Organism: Carnobacterium maltaricum DSM 20342
11 reactions and 13 genes.
Reactions are grouped by the subsystem they have in other AGORA2 strains.

- L-alanine + glyoxylate => Glycine + Pyruvate in the cytoplasm. Alanine glyoxylate aminotransferase (irreversible) (EC 2.6.1.44), encoded by BR77_RS02650 and BR77_RS02650.
- L-alanine + H2O + NAD+ <=> H+ + NADH + Ammonium + Pyruvate in the cytoplasm. Alanine dehydrogenase (EC 1.4.1.1), encoded by BR77_RS08550 or BR77_RS06665.
- L-alanine <=> D-alanine in the cytoplasm. Alanine Racemase (EC 5.1.1.1), encoded by BR77_RS08285.
- 2 D-alanine + ATP => ADP + D-Alanyl-D-alanine + H+ + phosphate in the cytoplasm. D-alanine--D-alanine ligase (EC 6.3.2.4), no gene assigned.
- D-alanine + FAD + H2O => FADH2 + Ammonium + Pyruvate in the cytoplasm. D-Amino acid dehydrogenase (EC 1.4.99.1), encoded by BR77_RS13615.
- N(omega)-(L-Arginino)succinate <=> L-arginine + Fumarate in the cytoplasm. Argininosuccinate Lyase (EC 4.3.2.1), encoded by BR77_RS02105.
- L-aspartate + ATP + L-citrulline => AMP + N(omega)-(L-Arginino)succinate + H+ + Diphosphate in the cytoplasm. Argininosuccinate Synthase (EC 6.3.4.5), encoded by BR77_RS02100.
- L-aspartate + ATP + L-glutamine + H2O => AMP + L-asparagine + L-glutamate + H+ + Diphosphate in the cytoplasm. Asparagine Synthase (Glutamine-Hydrolysing) (EC 6.3.5.4), encoded by BR77_RS16700.
- L-asparagine + H2O => L-aspartate + Ammonium in the cytoplasm. L-Asparagine Amidohydrolase / Cyanoamino Acid Metabolism / Nitrogen Metabolism Ec:3.5.1.1 Ec:3.5.1.38, encoded by BR77_RS08705.
- L-aspartate + ATP + Ammonium => AMP + L-asparagine + H+ + Diphosphate in the cytoplasm. asparagine synthetase (EC 6.3.1.1), encoded by BR77_RS14195.
- 2-Oxoglutarate + L-aspartate <=> L-glutamate + Oxaloacetate in the cytoplasm. Aspartate Transaminase (EC 2.6.1.1), encoded by BR77_RS03385 or BR77_RS01700 or BR77_RS09575.

Genes: BR77_RS02650, BR77_RS08550, BR77_RS06665, BR77_RS08285, BR77_RS02105, BR77_RS02100, BR77_RS16700, BR77_RS14195, BR77_RS03385, BR77_RS01700, BR77_RS09575, BR77_RS13615, BR77_RS08705